One subsystem of EMBL GEMs Staphylococcus pettenkoferi FDAARGOS 288, a genome-scale metabolic model of Staphylococcus pettenkoferi FDAARGOS 288: 45 reactions and 43 genes.
The model file names no subsystems; reactions are grouped by the subsystem or pathway that their identifiers have in BiGG, VMH, KEGG or MetaCyc, so a group may be only a fragment of its pathway.

- Acetaldehyde [extracellular space] <=> Acetaldehyde [cytosol]. Acetaldehyde reversible transport, spontaneous (no gene).
- N-Acetylneuraminate [extracellular space] + H+ [extracellular space] => N-Acetylneuraminate [cytosol] + H+ [cytosol]. N-acetylneuraminate proton symport, encoded by WP_088606558.1.
- 2-Oxoglutarate [cytosol] + L-Malate [extracellular space] <=> L-Malate [cytosol] + 2-Oxoglutarate [extracellular space]. Alpha ketoglutaratemalate transporter, encoded by I6I28_RS04455 [WP_049408251_1].
- L-Alanine [extracellular space] + H+ [extracellular space] <=> L-Alanine [cytosol] + H+ [cytosol]. L alanine reversible transport via proton symport, encoded by WP_002472064.1 or WP_002472214.1 or WP_088606519.1.
- L-Alanine [extracellular space] + Sodium [extracellular space] => L-Alanine [cytosol] + Sodium [cytosol]. Alanine-Sodium symporter, encoded by WP_088606519.1.
- L-Arginine [extracellular space] + H+ [extracellular space] => L-Arginine [cytosol] + H+ [cytosol]. L arganine reversible transport via proton symport, encoded by WP_002471591.1.
- L-Arginine [extracellular space] <=> L-Arginine [cytosol]. ARGtiDF, encoded by WP_002472589.1.
- Butyrate (n-C4:0) [extracellular space] + H+ [extracellular space] <=> Butyrate (n-C4:0) [cytosol] + H+ [cytosol]. Butyrate transport via proton symport, reversible, no gene assigned.
- 1,5-Diaminopentane [cytosol] + H+ [extracellular space] + L-Lysine [extracellular space] => H+ [cytosol] + L-Lysine [cytosol] + 1,5-Diaminopentane [extracellular space]. Lysine/Cadaverine antiporter, no gene assigned.
- L-Lysine [extracellular space] <=> L-Lysine [cytosol]. LYStiDF, encoded by WP_002472589.1.
- Choline [extracellular space] + H+ [extracellular space] <=> Choline [cytosol] + H+ [cytosol]. Choline transport via proton symport, encoded by I6I28_RS05070 [WP_002471436_1].
- CO2 [extracellular space] <=> CO2 [cytosol]. CO2 transporter via diffusion, spontaneous (no gene).
- Cytidine [extracellular space] + Sodium [extracellular space] => Cytidine [cytosol] + Sodium [cytosol]. Cytidine transport in via sodium symport, encoded by WP_002471468.1 or WP_002472511.1.
- ATP [cytosol] + H2O [cytosol] + Meso-2,6-Diaminoheptanedioate [extracellular space] => Meso-2,6-Diaminoheptanedioate [cytosol] + ADP [cytosol] + H+ [cytosol] + Phosphate [cytosol]. M-diaminopimelic acid ABC transport, no gene assigned.
- ATP [cytosol] + H2O [cytosol] + Deoxyribose [extracellular space] => ADP [cytosol] + H+ [cytosol] + Phosphate [cytosol] + Deoxyribose [cytosol]. Deoxyribose transport via ABC system, no gene assigned.
- Ethanolamine [extracellular space] <=> Ethanolamine [cytosol]. Ethanolamine transport via diffusion  extracellular, no gene assigned.
- D-Glyceraldehyde [extracellular space] <=> D-Glyceraldehyde [cytosol]. Glyceraldehyde facilitated diffusion, encoded by I6I28_RS11060 [WP_002472390_1].
- Glycerol [cytosol] <=> Glycerol [extracellular space]. Glycerol transport via channel, encoded by I6I28_RS11060 [WP_002472390_1].
- Glycine [extracellular space] + H+ [extracellular space] <=> Glycine [cytosol] + H+ [cytosol]. Glycine reversible transport via proton symport, encoded by WP_088606386.1 or WP_088606519.1.
- Reduced glutathione [extracellular space] => Reduced glutathione [cytosol]. Glutathione transport, no gene assigned.
- Guanine [extracellular space] + H+ [extracellular space] => Guanine [cytosol] + H+ [cytosol]. Guanine reversible transport via proton symport, encoded by WP_002471265.1.
- H2O [extracellular space] <=> H2O [cytosol]. H2O transport via diffusion, spontaneous (no gene).
- Hydrogen sulfide [extracellular space] <=> Hydrogen sulfide [cytosol]. H2St, spontaneous (no gene).
- H+ [extracellular space] + Hypoxanthine [extracellular space] => H+ [cytosol] + Hypoxanthine [cytosol]. Hypoxanthine reversible transport via proton symport, encoded by WP_002471265.1.
- H+ [extracellular space] + Potassium [extracellular space] => H+ [cytosol] + Potassium [cytosol]. Potassium reversible transport  via proton symport, encoded by I6I28_RS10145 [WP_002471883_1].
- H+ [extracellular space] + L-Lysine [extracellular space] => H+ [cytosol] + L-Lysine [cytosol]. L lysine reversible transport via proton symport, encoded by WP_002470925.1 or WP_002472051.1.
- Methanol [extracellular space] <=> Methanol [cytosol]. Methanol diffusion, no gene assigned.
- Nicotinate [extracellular space] => Nicotinate [cytosol]. Nicotinic acid transport, no gene assigned.
- Sodium [cytosol] + H+ [extracellular space] => H+ [cytosol] + Sodium [extracellular space]. Sodium proton antiporter  HNA is 11, encoded by WP_002471352.1 or WP_002472222.1 or WP_088606431.1 or WP_088606654.1 or (mnhC1 [WP_002472192_1] and WP_002472206.1 and I6I28_RS09520 [WP_002472207_1] and I6I28_RS09510 [WP_002472212_1] and I6I28_RS09535 [WP_002472218_1] and mnhF1 [WP_002472263_1] and WP_088606636.1) or (mnhC1 [WP_002472192_1] and WP_002472206.1 and I6I28_RS09520 [WP_002472207_1] and I6I28_RS09510 [WP_002472212_1] and I6I28_RS09535 [WP_002472218_1] and mnhF2 [WP_002472538_1] and WP_088606636.1) or (mnhC1 [WP_002472192_1] and WP_002472206.1 and I6I28_RS09520 [WP_002472207_1] and I6I28_RS09510 [WP_002472212_1] and mnhF1 [WP_002472263_1] and WP_002472610.1 and WP_088606636.1) or (mnhC1 [WP_002472192_1] and WP_002472206.1 and I6I28_RS09520 [WP_002472207_1] and I6I28_RS09510 [WP_002472212_1] and mnhF2 [WP_002472538_1] and WP_002472610.1 and WP_088606636.1) or (mnhC1 [WP_002472192_1] and WP_002472206.1 and I6I28_RS09520 [WP_002472207_1] and I6I28_RS09535 [WP_002472218_1] and mnhF1 [WP_002472263_1] and I6I28_RS08030 [WP_002472602_1] and WP_088606636.1) or (mnhC1 [WP_002472192_1] and WP_002472206.1 and I6I28_RS09520 [WP_002472207_1] and I6I28_RS09535 [WP_002472218_1] and mnhF2 [WP_002472538_1] and I6I28_RS08030 [WP_002472602_1] and WP_088606636.1) or (mnhC1 [WP_002472192_1] and WP_002472206.1 and I6I28_RS09520 [WP_002472207_1] and mnhF1 [WP_002472263_1] and I6I28_RS08030 [WP_002472602_1] and WP_002472610.1 and WP_088606636.1) or (mnhC1 [WP_002472192_1] and WP_002472206.1 and I6I28_RS09520 [WP_002472207_1] and mnhF2 [WP_002472538_1] and I6I28_RS08030 [WP_002472602_1] and WP_002472610.1 and WP_088606636.1) or (mnhC1 [WP_002472192_1] and WP_002472206.1 and I6I28_RS09510 [WP_002472212_1] and I6I28_RS09535 [WP_002472218_1] and mnhF1 [WP_002472263_1] and mnhE2 [WP_002472570_1] and WP_088606636.1) or (mnhC1 [WP_002472192_1] and WP_002472206.1 and I6I28_RS09510 [WP_002472212_1] and I6I28_RS09535 [WP_002472218_1] and mnhF2 [WP_002472538_1] and mnhE2 [WP_002472570_1] and WP_088606636.1) or (mnhC1 [WP_002472192_1] and WP_002472206.1 and I6I28_RS09510 [WP_002472212_1] and mnhF1 [WP_002472263_1] and mnhE2 [WP_002472570_1] and WP_002472610.1 and WP_088606636.1) or (mnhC1 [WP_002472192_1] and WP_002472206.1 and I6I28_RS09510 [WP_002472212_1] and mnhF2 [WP_002472538_1] and mnhE2 [WP_002472570_1] and WP_002472610.1 and WP_088606636.1) or (mnhC1 [WP_002472192_1] and WP_002472206.1 and I6I28_RS09535 [WP_002472218_1] and mnhF1 [WP_002472263_1] and mnhE2 [WP_002472570_1] and I6I28_RS08030 [WP_002472602_1] and WP_088606636.1) or (mnhC1 [WP_002472192_1] and WP_002472206.1 and I6I28_RS09535 [WP_002472218_1] and mnhF2 [WP_002472538_1] and mnhE2 [WP_002472570_1] and I6I28_RS08030 [WP_002472602_1] and WP_088606636.1) or (mnhC1 [WP_002472192_1] and WP_002472206.1 and mnhF1 [WP_002472263_1] and mnhE2 [WP_002472570_1] and I6I28_RS08030 [WP_002472602_1] and WP_002472610.1 and WP_088606636.1) or (mnhC1 [WP_002472192_1] and WP_002472206.1 and mnhF2 [WP_002472538_1] and mnhE2 [WP_002472570_1] and I6I28_RS08030 [WP_002472602_1] and WP_002472610.1 and WP_088606636.1) or (mnhC1 [WP_002472192_1] and I6I28_RS09520 [WP_002472207_1] and I6I28_RS09510 [WP_002472212_1] and I6I28_RS09535 [WP_002472218_1] and mnhF1 [WP_002472263_1] and WP_002472517.1 and WP_088606636.1) or (mnhC1 [WP_002472192_1] and I6I28_RS09520 [WP_002472207_1] and I6I28_RS09510 [WP_002472212_1] and I6I28_RS09535 [WP_002472218_1] and WP_002472517.1 and mnhF2 [WP_002472538_1] and WP_088606636.1) or (mnhC1 [WP_002472192_1] and I6I28_RS09520 [WP_002472207_1] and I6I28_RS09510 [WP_002472212_1] and mnhF1 [WP_002472263_1] and WP_002472517.1 and WP_002472610.1 and WP_088606636.1) or (mnhC1 [WP_002472192_1] and I6I28_RS09520 [WP_002472207_1] and I6I28_RS09510 [WP_002472212_1] and WP_002472517.1 and mnhF2 [WP_002472538_1] and WP_002472610.1 and WP_088606636.1) or (mnhC1 [WP_002472192_1] and I6I28_RS09520 [WP_002472207_1] and I6I28_RS09535 [WP_002472218_1] and mnhF1 [WP_002472263_1] and WP_002472517.1 and I6I28_RS08030 [WP_002472602_1] and WP_088606636.1) or (mnhC1 [WP_002472192_1] and I6I28_RS09520 [WP_002472207_1] and I6I28_RS09535 [WP_002472218_1] and WP_002472517.1 and mnhF2 [WP_002472538_1] and I6I28_RS08030 [WP_002472602_1] and WP_088606636.1) or (mnhC1 [WP_002472192_1] and I6I28_RS09520 [WP_002472207_1] and mnhF1 [WP_002472263_1] and WP_002472517.1 and I6I28_RS08030 [WP_002472602_1] and WP_002472610.1 and WP_088606636.1) or (mnhC1 [WP_002472192_1] and I6I28_RS09520 [WP_002472207_1] and WP_002472517.1 and mnhF2 [WP_002472538_1] and I6I28_RS08030 [WP_002472602_1] and WP_002472610.1 and WP_088606636.1) or (mnhC1 [WP_002472192_1] and I6I28_RS09510 [WP_002472212_1] and I6I28_RS09535 [WP_002472218_1] and mnhF1 [WP_002472263_1] and WP_002472517.1 and mnhE2 [WP_002472570_1] and WP_088606636.1) or (mnhC1 [WP_002472192_1] and I6I28_RS09510 [WP_002472212_1] and I6I28_RS09535 [WP_002472218_1] and WP_002472517.1 and mnhF2 [WP_002472538_1] and mnhE2 [WP_002472570_1] and WP_088606636.1) or (mnhC1 [WP_002472192_1] and I6I28_RS09510 [WP_002472212_1] and mnhF1 [WP_002472263_1] and WP_002472517.1 and mnhE2 [WP_002472570_1] and WP_002472610.1 and WP_088606636.1) or (mnhC1 [WP_002472192_1] and I6I28_RS09510 [WP_002472212_1] and WP_002472517.1 and mnhF2 [WP_002472538_1] and mnhE2 [WP_002472570_1] and WP_002472610.1 and WP_088606636.1) or (mnhC1 [WP_002472192_1] and I6I28_RS09535 [WP_002472218_1] and mnhF1 [WP_002472263_1] and WP_002472517.1 and mnhE2 [WP_002472570_1] and I6I28_RS08030 [WP_002472602_1] and WP_088606636.1) or (mnhC1 [WP_002472192_1] and I6I28_RS09535 [WP_002472218_1] and WP_002472517.1 and mnhF2 [WP_002472538_1] and mnhE2 [WP_002472570_1] and I6I28_RS08030 [WP_002472602_1] and WP_088606636.1) or (mnhC1 [WP_002472192_1] and mnhF1 [WP_002472263_1] and WP_002472517.1 and mnhE2 [WP_002472570_1] and I6I28_RS08030 [WP_002472602_1] and WP_002472610.1 and WP_088606636.1) or (mnhC1 [WP_002472192_1] and WP_002472517.1 and mnhF2 [WP_002472538_1] and mnhE2 [WP_002472570_1] and I6I28_RS08030 [WP_002472602_1] and WP_002472610.1 and WP_088606636.1) or (WP_002472206.1 and I6I28_RS09520 [WP_002472207_1] and I6I28_RS09510 [WP_002472212_1] and I6I28_RS09535 [WP_002472218_1] and mnhF1 [WP_002472263_1] and mnhC2 [WP_002472535_1] and WP_088606636.1) or (WP_002472206.1 and I6I28_RS09520 [WP_002472207_1] and I6I28_RS09510 [WP_002472212_1] and I6I28_RS09535 [WP_002472218_1] and mnhC2 [WP_002472535_1] and mnhF2 [WP_002472538_1] and WP_088606636.1) or (WP_002472206.1 and I6I28_RS09520 [WP_002472207_1] and I6I28_RS09510 [WP_002472212_1] and mnhF1 [WP_002472263_1] and mnhC2 [WP_002472535_1] and WP_002472610.1 and WP_088606636.1) or (WP_002472206.1 and I6I28_RS09520 [WP_002472207_1] and I6I28_RS09510 [WP_002472212_1] and mnhC2 [WP_002472535_1] and mnhF2 [WP_002472538_1] and WP_002472610.1 and WP_088606636.1) or (WP_002472206.1 and I6I28_RS09520 [WP_002472207_1] and I6I28_RS09535 [WP_002472218_1] and mnhF1 [WP_002472263_1] and mnhC2 [WP_002472535_1] and I6I28_RS08030 [WP_002472602_1] and WP_088606636.1) or (WP_002472206.1 and I6I28_RS09520 [WP_002472207_1] and I6I28_RS09535 [WP_002472218_1] and mnhC2 [WP_002472535_1] and mnhF2 [WP_002472538_1] and I6I28_RS08030 [WP_002472602_1] and WP_088606636.1) or (WP_002472206.1 and I6I28_RS09520 [WP_002472207_1] and mnhF1 [WP_002472263_1] and mnhC2 [WP_002472535_1] and I6I28_RS08030 [WP_002472602_1] and WP_002472610.1 and WP_088606636.1) or (WP_002472206.1 and I6I28_RS09520 [WP_002472207_1] and mnhC2 [WP_002472535_1] and mnhF2 [WP_002472538_1] and I6I28_RS08030 [WP_002472602_1] and WP_002472610.1 and WP_088606636.1) or (WP_002472206.1 and I6I28_RS09510 [WP_002472212_1] and I6I28_RS09535 [WP_002472218_1] and mnhF1 [WP_002472263_1] and mnhC2 [WP_002472535_1] and mnhE2 [WP_002472570_1] and WP_088606636.1) or (WP_002472206.1 and I6I28_RS09510 [WP_002472212_1] and I6I28_RS09535 [WP_002472218_1] and mnhC2 [WP_002472535_1] and mnhF2 [WP_002472538_1] and mnhE2 [WP_002472570_1] and WP_088606636.1) or (WP_002472206.1 and I6I28_RS09510 [WP_002472212_1] and mnhF1 [WP_002472263_1] and mnhC2 [WP_002472535_1] and mnhE2 [WP_002472570_1] and WP_002472610.1 and WP_088606636.1) or (WP_002472206.1 and I6I28_RS09510 [WP_002472212_1] and mnhC2 [WP_002472535_1] and mnhF2 [WP_002472538_1] and mnhE2 [WP_002472570_1] and WP_002472610.1 and WP_088606636.1) or (WP_002472206.1 and I6I28_RS09535 [WP_002472218_1] and mnhF1 [WP_002472263_1] and mnhC2 [WP_002472535_1] and mnhE2 [WP_002472570_1] and I6I28_RS08030 [WP_002472602_1] and WP_088606636.1) or (WP_002472206.1 and I6I28_RS09535 [WP_002472218_1] and mnhC2 [WP_002472535_1] and mnhF2 [WP_002472538_1] and mnhE2 [WP_002472570_1] and I6I28_RS08030 [WP_002472602_1] and WP_088606636.1) or (WP_002472206.1 and mnhF1 [WP_002472263_1] and mnhC2 [WP_002472535_1] and mnhE2 [WP_002472570_1] and I6I28_RS08030 [WP_002472602_1] and WP_002472610.1 and WP_088606636.1) or (WP_002472206.1 and mnhC2 [WP_002472535_1] and mnhF2 [WP_002472538_1] and mnhE2 [WP_002472570_1] and I6I28_RS08030 [WP_002472602_1] and WP_002472610.1 and WP_088606636.1) or (I6I28_RS09520 [WP_002472207_1] and I6I28_RS09510 [WP_002472212_1] and I6I28_RS09535 [WP_002472218_1] and mnhF1 [WP_002472263_1] and WP_002472517.1 and mnhC2 [WP_002472535_1] and WP_088606636.1) or (I6I28_RS09520 [WP_002472207_1] and I6I28_RS09510 [WP_002472212_1] and I6I28_RS09535 [WP_002472218_1] and WP_002472517.1 and mnhC2 [WP_002472535_1] and mnhF2 [WP_002472538_1] and WP_088606636.1) or (I6I28_RS09520 [WP_002472207_1] and I6I28_RS09510 [WP_002472212_1] and mnhF1 [WP_002472263_1] and WP_002472517.1 and mnhC2 [WP_002472535_1] and WP_002472610.1 and WP_088606636.1) or (I6I28_RS09520 [WP_002472207_1] and I6I28_RS09510 [WP_002472212_1] and WP_002472517.1 and mnhC2 [WP_002472535_1] and mnhF2 [WP_002472538_1] and WP_002472610.1 and WP_088606636.1) or (I6I28_RS09520 [WP_002472207_1] and I6I28_RS09535 [WP_002472218_1] and mnhF1 [WP_002472263_1] and WP_002472517.1 and mnhC2 [WP_002472535_1] and I6I28_RS08030 [WP_002472602_1] and WP_088606636.1) or (I6I28_RS09520 [WP_002472207_1] and I6I28_RS09535 [WP_002472218_1] and WP_002472517.1 and mnhC2 [WP_002472535_1] and mnhF2 [WP_002472538_1] and I6I28_RS08030 [WP_002472602_1] and WP_088606636.1) or (I6I28_RS09520 [WP_002472207_1] and mnhF1 [WP_002472263_1] and WP_002472517.1 and mnhC2 [WP_002472535_1] and I6I28_RS08030 [WP_002472602_1] and WP_002472610.1 and WP_088606636.1) or (I6I28_RS09520 [WP_002472207_1] and WP_002472517.1 and mnhC2 [WP_002472535_1] and mnhF2 [WP_002472538_1] and I6I28_RS08030 [WP_002472602_1] and WP_002472610.1 and WP_088606636.1) or (I6I28_RS09510 [WP_002472212_1] and I6I28_RS09535 [WP_002472218_1] and mnhF1 [WP_002472263_1] and WP_002472517.1 and mnhC2 [WP_002472535_1] and mnhE2 [WP_002472570_1] and WP_088606636.1) or (I6I28_RS09510 [WP_002472212_1] and I6I28_RS09535 [WP_002472218_1] and WP_002472517.1 and mnhC2 [WP_002472535_1] and mnhF2 [WP_002472538_1] and mnhE2 [WP_002472570_1] and WP_088606636.1) or (I6I28_RS09510 [WP_002472212_1] and mnhF1 [WP_002472263_1] and WP_002472517.1 and mnhC2 [WP_002472535_1] and mnhE2 [WP_002472570_1] and WP_002472610.1 and WP_088606636.1) or (I6I28_RS09510 [WP_002472212_1] and WP_002472517.1 and mnhC2 [WP_002472535_1] and mnhF2 [WP_002472538_1] and mnhE2 [WP_002472570_1] and WP_002472610.1 and WP_088606636.1) or (I6I28_RS09535 [WP_002472218_1] and mnhF1 [WP_002472263_1] and WP_002472517.1 and mnhC2 [WP_002472535_1] and mnhE2 [WP_002472570_1] and I6I28_RS08030 [WP_002472602_1] and WP_088606636.1) or (I6I28_RS09535 [WP_002472218_1] and WP_002472517.1 and mnhC2 [WP_002472535_1] and mnhF2 [WP_002472538_1] and mnhE2 [WP_002472570_1] and I6I28_RS08030 [WP_002472602_1] and WP_088606636.1) or (mnhF1 [WP_002472263_1] and WP_002472517.1 and mnhC2 [WP_002472535_1] and mnhE2 [WP_002472570_1] and I6I28_RS08030 [WP_002472602_1] and WP_002472610.1 and WP_088606636.1) or (WP_002472517.1 and mnhC2 [WP_002472535_1] and mnhF2 [WP_002472538_1] and mnhE2 [WP_002472570_1] and I6I28_RS08030 [WP_002472602_1] and WP_002472610.1 and WP_088606636.1).
- 2 Sodium [cytosol] + 3 H+ [extracellular space] => 3 H+ [cytosol] + 2 Sodium [extracellular space]. Sodium proton antiporter (H:NA is 1.5), encoded by WP_002471398.1 or WP_002472231.1 or WP_002472531.1.
- Ammonium [extracellular space] <=> Ammonium [cytosol]. Ammonia reversible transport, spontaneous (no gene).
- Nitric oxide [extracellular space] <=> Nitric oxide [cytosol]. NO transport (diffusion), no gene assigned.
- O2 [extracellular space] <=> O2 [cytosol]. O2 transport  diffusion, spontaneous (no gene).
- H+ [extracellular space] + Phosphate [extracellular space] <=> H+ [cytosol] + Phosphate [cytosol]. Phosphate reversible transport via symport, encoded by WP_002472514.1.
- H+ [extracellular space] + L-Proline [extracellular space] <=> H+ [cytosol] + L-Proline [cytosol]. L proline reversible transport via proton symport, encoded by I6I28_RS04475 [WP_002473105_1].
- Sodium [extracellular space] + L-Proline [extracellular space] => Sodium [cytosol] + L-Proline [cytosol]. Na+/Proline-L symporter, encoded by putP [WP_002471718_1].
- 2 Sodium [extracellular space] + Sulfate [extracellular space] => 2 Sodium [cytosol] + Sulfate [cytosol]. SO4t4 2, no gene assigned.
- Spermidine [cytosol] + H+ [extracellular space] => H+ [cytosol] + Spermidine [extracellular space]. Spermidine transport out via proton antiport, encoded by WP_002471790.1.
- H+ [extracellular space] + Succinate [extracellular space] <=> H+ [cytosol] + Succinate [cytosol]. Succinate transport via proton symport, no gene assigned.
- Sodium [extracellular space] + Thymidine [extracellular space] => Sodium [cytosol] + Thymidine [cytosol]. Thymidine transport in via sodium symport, encoded by WP_002471468.1 or WP_002472511.1.
- Urea [extracellular space] <=> Urea [cytosol]. Urea transport via facilitate diffusion, encoded by WP_002471597.1 or I6I28_RS11060 [WP_002472390_1].
- Sodium [extracellular space] + Uridine [extracellular space] => Sodium [cytosol] + Uridine [cytosol]. Uridine transport in via sodium symport, encoded by WP_002471468.1 or WP_002472511.1.
- Xanthine [extracellular space] <=> Xanthine [cytosol]. Xanthine reversible transport, encoded by pbuX [WP_002472374_1].
- Ornithine [extracellular space] <=> Ornithine [cytosol]. Ornithine transport via diffusion, encoded by WP_002472589.1.
- Ornithine [cytosol] + Putrescine [extracellular space] <=> Putrescine [cytosol] + Ornithine [extracellular space]. Putrescine/ornithine antiporter, encoded by WP_002471674.1.

Subsystem: Transport, extracellular